(S)-propane-1,2-diol degradation in an organism or community that the file does not name
Subsystem of ecoli_k12_genome (kshitijtandon/fisabio-gapseq-workshop), a genome-scale metabolic model of an organism or community that the file does not name. It holds 19 reactions and 9 genes.

- NAD + Ethanol <-> H+ + NADH + Acetaldehyde in the cytosol. Ethanol:NAD+ oxidoreductase (EC 1.1.1.1), encoded by NP_415757.1.
- Phosphate + Propionyl-CoA <-> CoA + Propionyl phosphate in the cytosol. propanoyl-CoA:phosphate propanoyltransferase (EC 2.3.1.222), encoded by NP_416800.1 or NP_416953.1.
- NAD + Glycerol <-> H+ + NADH + D-Glyceraldehyde in the cytosol. Glycerol:NAD+ oxidoreductase (EC 1.1.1.1), encoded by NP_415757.1 or NP_417485.4.
- NAD + Retinol <-> H+ + NADH + Retinal in the cytosol. Retinol:NAD+ oxidoreductase (EC 1.1.1.1), encoded by NP_415757.1.
- H+ + NADH + Propanal <-> NAD + Optal in the cytosol. Propane-1,3-diol:NAD+ 1-oxidoreductase (EC 1.1.1.1), encoded by NP_415757.1 or NP_416948.4 or NP_417279.2 or YP_026233.1.
- NAD + 2-phenylethanol <-> H+ + NADH + alpha-Tolualdehyde in the cytosol. Phenylethylalcohol:NAD+ oxidoreductase (EC 1.1.1.1), encoded by NP_415757.1.
- H+ + ATP + Isobutyrate <-> ADP + 2-Methylpropionyl phosphate in the cytosol. ATP:branched-chain-fatty-acid 1-phosphotransferase (EC 2.7.2.7, 2.7.2.1, 2.7.2.15, 2.7.2.14), encoded by NP_416799.1 or NP_417585.2.
- NAD + Tyrosol <-> H+ + NADH + 4-Hydroxyphenylacetaldehyde in the cytosol. 4-Hydroxyphenylethanol:NAD+ oxidoreductase (EC 1.1.1.1), encoded by NP_415757.1.
- NAD + 5beta-Cholestane-3alpha,7alpha,26-triol <-> H+ + NADH + 3alpha,7alpha-Dihydroxy-5beta-cholestan-26-al in the cytosol. rxn03282 (EC 1.1.1.1), encoded by NP_415757.1.
- NAD + 3,4-Dihydroxyphenylethyleneglycol <-> H+ + NADH + 3,4-Dihydroxymandelaldehyde in the cytosol. 3,4-Dihydroxyphenylethyleneglycol:NAD+ oxidoreductase (EC 1.1.1.1), encoded by NP_415757.1.
- NAD + Isoamyl alcohol <-> H+ + NADH + 3-Methylbutanal in the cytosol. 3-Methylbutanol:NAD(P) oxidoreductase (EC 1.1.1.1), encoded by NP_415757.1.
- NAD + 1-Naphthalenemethanol <-> H+ + NADH + 1-Naphthaldehyde in the cytosol. 1-hydroxymethylnaphthalene:NAD+ oxidoreductase (EC 1.1.1.1), encoded by NP_415757.1.
- NAD + (2-Naphthyl)methanol <-> H+ + NADH + 2-Naphthaldehyde in the cytosol. (2-naphthyl)methanol:NAD+ oxidoreductase (EC 1.1.1.1), encoded by NP_415757.1.
- H+ + NADH + Chloral hydrate -> H2O + NAD + Trichloroethanol in the cytosol. Trichloroethanol:NAD+ oxidoreductase (EC 1.1.1.1), encoded by NP_415757.1.
- H+ + NADH + Aldophosphamide <-> NAD + Alcophosphamide in the cytosol. alcophosphamide:NAD+ oxidoreductase (EC 1.1.1.1), encoded by NP_415757.1.
- NAD + 2-Phenyl-1,3-propanediol monocarbamate <-> H+ + NADH + 3-Carbamoyl-2-phenylpropionaldehyde in the cytosol. 2-phenyl-1,3-propanediol monocarbamate:NAD+ oxidoreductase (EC 1.1.1.1), encoded by NP_415757.1.
- NAD + 4-Hydroxy-5-phenyltetrahydro-1,3-oxazin-2-one <-> H+ + NADH + 5-Phenyl-1,3-oxazinane-2,4-dione in the cytosol. 4-hydroxy-5-phenyltetrahydro-1,3-oxazin-2-one:NAD+ oxidoreductase (EC 1.1.1.1), encoded by NP_415757.1.
- NAD + trans-3-Chloro-2-propene-1-ol <-> H+ + NADH + 3-Chloroallyl aldehyde in the cytosol. trans-3-Chloro-2-propene-1-ol:NAD+ oxidoreductase (EC 1.1.1.1), encoded by NP_415757.1.
- NAD + cis-3-Chloro-2-propene-1-ol <-> H+ + NADH + cis-3-Chloroallyl aldehyde in the cytosol. cis-3-Chloro-2-propene-1-ol:NAD+ oxidoreductase (EC 1.1.1.1), encoded by NP_415757.1.